# De Novo Triacylglycerol Biosynthesis TG(18:3(9Z,12Z,15Z)/16:0/22:6(4Z,7Z,10Z,13Z,16Z,19Z)) (SMP0131838)

Organism: Mus musculus
Category: Metabolite Pathway / Metabolic

## Summary
A triglyceride (TG, triacylglycerol, TAG, or triacylglyceride) is an ester derived from glycerol and three fatty acids. Triglycerides are the main constituents of body fat in humans and other animals, as well as vegetable fat. They are also present in the blood to enable the bidirectional transference of adipose fat and blood glucose from the liver, and are a major component of human skin oils. (Wikipedia) De novo biosynthesis of triglycerides is also known as the phosphatidic acid pathway, and it is mainly associated with the liver and adipose tissue. All membrane-localized enzymes are coloured dark green in the image. First, dihydroxyacetone phosphate (or glycerone phosphate) from glycolysis is used by the cytosolic enzyme glycerol-3-phosphate dehydrogenase [NAD(+)] to synthesize sn-glycerol 3-phosphate. Second, the mitochondrial outer membrane enzyme glycerol-3-phosphate acyltransferase esterifies an acyl-group to the sn-1 position of sn-glycerol 3-phosphate to form 1-acyl-sn-glycerol 3-phosphate (lysophosphatidic acid or LPA). The next three steps are localized to the endoplasmic reticulum membrane. The enzyme 1-acyl-sn-glycerol-3-phosphate acyltransferase converts LPA into phosphatidic acid (1,2-diacyl-sn-glycerol 3-phosphate) by esterifying an acyl-group to the sn-2 position of the glycerol backbone. Next, magnesium-dependent phosphatidate phosphatase catalyzes the conversion of phosphatidic acid into diacylglycerol. Last, the enzyme diacylglycerol O-acyltransferase synthesizes triacylglycerol from diacylglycerol and a fatty acyl-CoA.

## Proteins
Glycerol-3-phosphate dehydrogenase [NAD(+)], cytoplasmic (Gpd1, P13707); Glycerol-3-phosphate dehydrogenase [NAD(+)], cytoplasmic (Gpd1, Q5DTS5); Glycerol-3-phosphate acyltransferase; 1-acyl-sn-glycerol-3-phosphate acyltransferase

## Genes in the diagram
Gpam, Agpat1, Lpin1, Dgat1

## Metabolites
Coenzyme A; DG(18:3(9Z,12Z,15Z)/16:0/0:0); Dihydroxyacetone phosphate; Docosahexaenoyl-CoA; Glycerol 3-phosphate; Hydrogen Ion; LysoPA(18:3(9Z,12Z,15Z)/0:0); NAD; NADH; PA(18:3(9Z,12Z,15Z)/16:0); Phosphate; TG(18:3(9Z,12Z,15Z)/16:0/22:6(4Z,7Z,10Z,13Z,16Z,19Z))[iso6]; Water; α-Linolenoyl-CoA

## Reactions among these elements
1. PA(18:3(9Z,12Z,15Z)/16:0) + Water => DG(18:3(9Z,12Z,15Z)/16:0/0:0) + Phosphate; catalysed by Phosphatidate phosphatase
2. DG(18:3(9Z,12Z,15Z)/16:0/0:0) + Docosahexaenoyl-CoA => TG(18:3(9Z,12Z,15Z)/16:0/22:6(4Z,7Z,10Z,13Z,16Z,19Z))[iso6] + Coenzyme A; catalysed by Diacylglycerol O-acyltransferase
3. Dihydroxyacetone phosphate + NADH => Glycerol 3-phosphate + NAD; catalysed by Glycerol-3-phosphate dehydrogenase [NAD(+)], cytoplasmic (Gpd1)
4. α-Linolenoyl-CoA + Glycerol 3-phosphate => Coenzyme A + LysoPA(18:3(9Z,12Z,15Z)/0:0); catalysed by Glycerol-3-phosphate acyltransferase (Gpam)

## References
PMID 3027100, PMID 3755721, PMID 3015943, PMID 1721057, PMID 16682971, PMID 16141072, PMID 9299423, PMID 14656967, PMID 15367102, PMID 11792863, PMID 11138012, PMID 9789033